Phenylalanine metabolism - Helicobacter pylori Rif2
KEGG pathway hei00360
Organism: Helicobacter pylori Rif2 (Prokaryotes > Bacteria > Campylobacterota > Helicobacter)
The steps and any description are KEGG's general ones. This genome's genes are matched to them by orthology.
Only part of this genome's gene assignments is listed here.
Class: Metabolism > Amino acid metabolism

Reactions:
Phenylpyruvate <=> L-Phenylalanine. L-Phenylalanine + 2-Oxoglutarate <=> Phenylpyruvate + L-Glutamate (R00694, EC 2.6.1.1). Catalysed by aspartate aminotransferase: C730_03480.
D-Phenylalanine => Phenylpyruvate. D-Phenylalanine + H2O + Quinone <=> Phenylpyruvate + Ammonia + Hydroquinone (R01374, EC 1.4.5.1). Catalysed by D-amino-acid dehydrogenase: C730_04855.
2-Phenylacetamide => Phenylacetic acid. 2-Phenylacetamide + H2O <=> Phenylacetic acid + Ammonia (R02540, EC 3.5.1.4). Catalysed by amidase: amiE (C730_01485).
